One subsystem of 645463.57 (emmamglass/PATHGENN), a genome-scale metabolic model of Clostridioides difficile R20291: 8 reactions and 17 genes.
The model file names no subsystems; reactions are grouped by the subsystem or pathway that their identifiers have in BiGG, VMH, KEGG or MetaCyc, so a group may be only a fragment of its pathway.
Identifiers like cdc:CD196_2133 are KEGG genes, often of other species, which seem to stand in for this genome's matching genes.

reaction | equation | compartment | EC | gene rule | PMID
L-ribulose-5-phosphate 4-epimerase | L-ribulose-5-phosphate ⇌ D-Xylulose5-phosphate | cytosol | 5.1.3.4 | cdc:CD196_2133 or cdc:CD196_0046 | -
Xylulokinase | ATP + D-Lyxulose ⇌ ADP + H+ + D-Xylulose5-phosphate | cytosol | 2.7.1.17 | cdc:CD196_2852 | -
GALU | Glucose-1-phosphate + UTP ⇌ PPi + UDP-glucose | cytosol | 2.7.7.9 | cdf:CD630_34880 or cdf:CD630_27150 | -
D-Altronate Hydro-Lyase (2-Dehydro-3-Deoxy-D-Gluconate-Forming) | D-Altronate → 2-keto-3-deoxygluconate + H2O | cytosol | 4.2.1.7 | cdf:CD630_28710 or cdc:CD196_2721 or cdf:CD630_30020 or cdc:CD196_2792 | -
2-Dehydro-3-Deoxy-D-Pentonate Glycolaldehyde-Lyase (Pyruvate-Forming) | 2-Dehydro-3-deoxy-D-xylonate ⇌ Glycolaldehyde + Pyruvate | cytosol | 4.1.2.28 | lrs:PX52LOC_00995 or cdc:CD196_2789 | -
2,3-cis-polyol(DPN) dehydrogenase (C3-5) | Xylitol + NAD ⇌ D-Lyxulose + NADH + H+ | cytosol | 1.1.1.9 | cdc:CD196_2134 or cdc:CD196_2167 or cdc:CD196_0447 or cdc:CD196_2166 | -
D-xylose aldose-ketose-isomerase | alpha-D-Xylose ⇌ D-Lyxulose | cytosol | 5.3.1.5 | cdc:CD196_2851 | -
2,5-dioxopentanoate:NADP+ 5-oxidoreductase | 2,5-Dioxopentanoate + H2O + NADP ⇌ NADPH + 2-Oxoglutarate + 2 H+ | cytosol | 1.2.1.26, 1.2.1.3 | cdc:CD196_2070 | -

Genes: cdc:CD196_2133, cdc:CD196_0046, cdf:CD630_34880, cdf:CD630_27150, cdf:CD630_28710, cdc:CD196_2721, cdf:CD630_30020, cdc:CD196_2792, lrs:PX52LOC_00995, cdc:CD196_2789, cdc:CD196_2134, cdc:CD196_2167, cdc:CD196_0447, cdc:CD196_2166, cdc:CD196_2070, cdc:CD196_2851, cdc:CD196_2852

Subsystem: Pentose and glucuronate interconversions